A KEGG organism pathway
Organism: Methylophaga marina (Prokaryotes > Bacteria > other Gammaproteobacteria > Methylophaga) (part 3 of 6)
The steps and any description are KEGG's general ones. This genome's genes are matched to them by orthology.

Reaction sequence 35 (genes listed for only part of it):
1. D-Glucose 1-phosphate <=> UDP-glucose. UTP + D-Glucose 1-phosphate <=> Diphosphate + UDP-glucose (R00289, EC 2.7.7.9). Catalysed by UTP--glucose-1-phosphate uridylyltransferase: galU (GCM100_05650).
2. UDP-glucose <=> Amylose. Reaction R00292. No gene is listed for this step.
3. From the substrate of step 1: D-Glucose 1-phosphate <=> ADP-glucose. ATP + D-Glucose 1-phosphate <=> Diphosphate + ADP-glucose (R00948, EC 2.7.7.27). Catalysed by glucose-1-phosphate adenylyltransferase: glgC (GCM100_26300).
4. ADP-glucose <=> Amylose. ADP-glucose + Amylose <=> ADP + Amylose (R02421, EC 2.4.1.21). Catalysed by starch synthase: GCM100_23050.
5. Amylose <=> Starch (R02110, EC 2.4.1.18). Catalysed by 1,4-alpha-glucan branching enzyme: glgB (GCM100_26290).

Reaction sequence 36:
1. Octanoyl-[acp] <=> [Lipoyl-carrier protein E2]-N6-octanoyl-L-lysine. Octanoyl-[acp] + Lipoyl-carrier protein E2 <=> [Lipoyl-carrier protein E2]-N6-octanoyl-L-lysine + Acyl-carrier protein (R12427, EC 2.3.1.181). Catalysed by lipoyl(octanoyl) transferase: lipB (GCM100_24280).
2. [Lipoyl-carrier protein E2]-N6-octanoyl-L-lysine <=> Enzyme N6-(dihydrolipoyl)lysine. [Lipoyl-carrier protein E2]-N6-octanoyl-L-lysine + [Fe-S] cluster scaffold protein carrying a [4Fe-4S]2+ cluster + 2 S-Adenosyl-L-methionine + 2 Reduced [2Fe-2S] ferredoxin + 8 H+ <=> Enzyme N6-(dihydrolipoyl)lysine + [Fe-S] cluster scaffold protein + 2 Hydrogen sulfide + 4 Fe2+ + 2 L-Methionine + 2 5'-Deoxyadenosine + 2 Oxidized [2Fe-2S] ferredoxin (R12423, EC 2.8.1.8). Catalysed by lipoyl synthase: lipA (GCM100_24290).
3. From the substrate of step 1: Octanoyl-[acp] <=> [Glycine cleavage system H]-N6-octanoyl-L-lysine. Octanoyl-[acp] + Glycine cleavage system H <=> [Glycine cleavage system H]-N6-octanoyl-L-lysine + Acyl-carrier protein (R12428, EC 2.3.1.181). Catalysed by lipoyl(octanoyl) transferase: lipB.
4. [Glycine cleavage system H]-N6-octanoyl-L-lysine <=> Dihydrolipoylprotein. [Glycine cleavage system H]-N6-octanoyl-L-lysine + [Fe-S] cluster scaffold protein carrying a [4Fe-4S]2+ cluster + 2 S-Adenosyl-L-methionine + 2 Reduced [2Fe-2S] ferredoxin + 8 H+ <=> Dihydrolipoylprotein + [Fe-S] cluster scaffold protein + 2 Hydrogen sulfide + 4 Fe2+ + 2 L-Methionine + 2 5'-Deoxyadenosine + 2 Oxidized [2Fe-2S] ferredoxin (R12424, EC 2.8.1.8). Catalysed by lipoyl synthase: lipA.

Reaction sequence 37:
1. 1,6-Anhydro-N-acetyl-beta-muramate <=> N-Acetylmuramic acid 6-phosphate. ATP + 1,6-Anhydro-N-acetyl-beta-muramate + H2O <=> ADP + N-Acetylmuramic acid 6-phosphate (R12755, EC 2.7.1.170). Catalysed by anhydro-N-acetylmuramic acid kinase: GCM100_26340.
2. N-Acetylmuramic acid 6-phosphate <=> N-Acetylmuramate. N-Acetylmuramic acid 6-phosphate + H2O <=> N-Acetylmuramate + Orthophosphate (R11785, EC 3.1.3.105). Catalysed by N-acetyl-D-muramate 6-phosphate phosphatase: gph (GCM100_09890).
3. N-Acetylmuramate <=> N-Acetylmuramic acid alpha-1-phosphate. N-Acetylmuramate + ATP <=> N-Acetylmuramic acid alpha-1-phosphate + ADP (R11024, EC 2.7.1.221). Catalysed by N-acetylmuramate 1-kinase: GCM100_00080, GCM100_31140.
4. N-Acetylmuramic acid alpha-1-phosphate <=> UDP-N-acetylmuramate. N-Acetylmuramic acid alpha-1-phosphate + UTP <=> UDP-N-acetylmuramate + Diphosphate (R11025, EC 2.7.7.99). Catalysed by N-acetyl-alpha-D-muramate 1-phosphate uridylyltransferase: GCM100_00090, GCM100_31150.

Reaction sequence 38:
1. L-Glutamate <=> L-Glutamyl 5-phosphate. ATP + L-Glutamate <=> ADP + L-Glutamyl 5-phosphate (R00239, EC 2.7.2.11). Catalysed by glutamate 5-kinase: proB (GCM100_12360).
2. L-Glutamyl 5-phosphate <=> L-Glutamate 5-semialdehyde. L-Glutamate 5-semialdehyde + Orthophosphate + NADP+ <=> L-Glutamyl 5-phosphate + NADPH + H+ (R03313, EC 1.2.1.41). Catalysed by glutamate-5-semialdehyde dehydrogenase: proA (GCM100_06870).
3. L-Glutamate 5-semialdehyde <=> (S)-1-Pyrroline-5-carboxylate. L-Glutamate 5-semialdehyde <=> (S)-1-Pyrroline-5-carboxylate + H2O (R03314). Non-enzymatic.
4. (S)-1-Pyrroline-5-carboxylate <=> L-Proline. L-Proline + NADP+ <=> (S)-1-Pyrroline-5-carboxylate + NADPH + H+ (R01251, EC 1.5.1.2). Catalysed by pyrroline-5-carboxylate reductase: proC (GCM100_19450).

Reaction sequence 39:
1. alpha-D-Glucose <=> alpha-D-Glucose 6-phosphate. ATP + alpha-D-Glucose <=> ADP + alpha-D-Glucose 6-phosphate (R01786, EC 2.7.1.2). Catalysed by glucokinase: glk (GCM100_22700).
2. alpha-D-Glucose 6-phosphate <=> D-Glucose 1-phosphate. D-Glucose 1-phosphate <=> alpha-D-Glucose 6-phosphate (R00959, EC 5.4.2.2). Catalysed by phosphoglucomutase: GCM100_00040, GCM100_31100; phosphomannomutase / phosphoglucomutase: GCM100_11180.
3. D-Glucose 1-phosphate <=> UDP-glucose. Reaction R00289 (galU), as in step 1 of reaction sequence 35.

Reaction sequence 40:
1. D-Fructose 6-phosphate <=> D-arabino-Hex-3-ulose 6-phosphate. D-arabino-Hex-3-ulose 6-phosphate <=> D-Fructose 6-phosphate (R05339, EC 5.3.1.27). Catalysed by 6-phospho-3-hexuloisomerase: GCM100_18850.
2. D-arabino-Hex-3-ulose 6-phosphate <=> D-Ribulose 5-phosphate. D-Ribulose 5-phosphate + Formaldehyde <=> D-arabino-Hex-3-ulose 6-phosphate (R05338, EC 4.1.2.43). Catalysed by 3-hexulose-6-phosphate synthase: hxlA_1 (GCM100_18860), hxlA_2 (GCM100_18890).
3. D-Ribulose 5-phosphate <=> D-Ribose 5-phosphate. Reaction R01056 (rpiA, GCM100_25550), as in step 5 of reaction sequence 2.

Reaction sequence 41:
1. Phosphatidate <=> CDP-diacylglycerol. CTP + Phosphatidate <=> Diphosphate + CDP-diacylglycerol (R01799, EC 2.7.7.41). Catalysed by phosphatidate cytidylyltransferase: cdsA (GCM100_08180).
2. CDP-diacylglycerol <=> Phosphatidylserine. CDP-diacylglycerol + L-Serine <=> CMP + Phosphatidylserine (R01800, EC 2.7.8.8). Catalysed by CDP-diacylglycerol---serine O-phosphatidyltransferase: pssA_1 (GCM100_00160), pssA_2 (GCM100_31220).
3. Phosphatidylserine <=> Phosphatidylethanolamine. Phosphatidylserine <=> Phosphatidylethanolamine + CO2 (R02055, EC 4.1.1.65). Catalysed by phosphatidylserine decarboxylase: psd (GCM100_23020).

Reaction sequence 42:
1. Carbamoyl phosphate + L-Ornithine <=> L-Citrulline. Carbamoyl phosphate + L-Ornithine <=> Orthophosphate + L-Citrulline (R01398, EC 2.1.3.3). Catalysed by ornithine carbamoyltransferase: argF_1 (GCM100_00100), argF_2 (GCM100_31160).
2. L-Citrulline + L-Aspartate <=> N-(L-Arginino)succinate. ATP + L-Citrulline + L-Aspartate <=> AMP + Diphosphate + N-(L-Arginino)succinate (R01954, EC 6.3.4.5). Catalysed by argininosuccinate synthase: argG (GCM100_28610).
3. N-(L-Arginino)succinate <=> L-Arginine + Fumarate. N-(L-Arginino)succinate <=> Fumarate + L-Arginine (R01086, EC 4.3.2.1). Catalysed by argininosuccinate lyase: argH (GCM100_16940).

Reaction sequence 43:
1. UDP-N-acetyl-alpha-D-glucosamine <=> UDP-2-acetamido-4-dehydro-2,6-dideoxyglucose. UDP-N-acetyl-alpha-D-glucosamine <=> UDP-2-acetamido-4-dehydro-2,6-dideoxyglucose + H2O (R10266, EC 4.2.1.135). Catalysed by UDP-N-acetylglucosamine 4,6-dehydratase: wbpM (GCM100_08570).
2. UDP-2-acetamido-4-dehydro-2,6-dideoxyglucose <=> UDP-2-acetamido-2,6-dideoxy-alpha-D-glucose. UDP-2-acetamido-4-dehydro-2,6-dideoxyglucose + NADPH + H+ <=> UDP-2-acetamido-2,6-dideoxy-alpha-D-glucose + NADP+ (R12556, EC 1.1.1.426). Catalysed by UDP-N-acetyl-alpha-D-quinovosamine dehydrogenase: GCM100_08290. Alternatively: UDP-2-acetamido-4-dehydro-2,6-dideoxyglucose + NADH + H+ <=> UDP-2-acetamido-2,6-dideoxy-alpha-D-glucose + NAD+ (R12760, EC 1.1.1.426). Catalysed by UDP-N-acetyl-alpha-D-quinovosamine dehydrogenase: GCM100_08290.

Reaction sequence 44:
1. D-Fructose 6-phosphate <=> D-Mannose 6-phosphate. D-Mannose 6-phosphate <=> D-Fructose 6-phosphate (R00772, EC 5.3.1.8). Catalysed by mannose-1-phosphate guanylyltransferase / mannose-6-phosphate isomerase: xanB (GCM100_23740).
2. D-Mannose 6-phosphate <=> D-Mannose 1-phosphate (R01818, EC 5.4.2.8). Catalysed by phosphomannomutase: manB (GCM100_23750); phosphomannomutase / phosphoglucomutase: GCM100_11180.
3. D-Mannose 1-phosphate <=> GDP-mannose. GTP + D-Mannose 1-phosphate <=> Diphosphate + GDP-mannose (R00885, EC 2.7.7.13). Catalysed by mannose-1-phosphate guanylyltransferase / mannose-6-phosphate isomerase: xanB.

Reaction sequence 45:
1. L-Serine <=> O-Acetyl-L-serine. L-Serine + Acetyl-CoA <=> O-Acetyl-L-serine + CoA (R00586, EC 2.3.1.30). Catalysed by serine O-acetyltransferase: cysE_1 (GCM100_04560), cysE_2 (GCM100_23610).
2. O-Acetyl-L-serine + Hydrogen sulfide <=> L-Cysteine. O-Acetyl-L-serine + Hydrogen sulfide <=> L-Cysteine + Acetate (R00897, EC 2.5.1.47). Catalysed by cysteine synthase: cysK (GCM100_18480).

Reaction sequence 46:
1. L-Glutamate <=> gamma-L-Glutamyl-L-cysteine. ATP + L-Glutamate + L-Cysteine <=> ADP + Orthophosphate + gamma-L-Glutamyl-L-cysteine (R00894, EC 6.3.2.2). Catalysed by glutamate---cysteine ligase: GCM100_18040.
2. gamma-L-Glutamyl-L-cysteine <=> Glutathione. ATP + gamma-L-Glutamyl-L-cysteine + Glycine <=> ADP + Orthophosphate + Glutathione (R00497, EC 6.3.2.3). Catalysed by glutathione synthase: gshB (GCM100_12160).

Reaction sequence 47:
1. GDP-mannose <=> GDP-4-dehydro-6-deoxy-D-mannose. GDP-mannose <=> GDP-4-dehydro-6-deoxy-D-mannose + H2O (R00888, EC 4.2.1.47). Catalysed by GDPmannose 4,6-dehydratase: gmd (GCM100_08530).
2. GDP-4-dehydro-6-deoxy-D-mannose <=> GDP-L-fucose. GDP-L-fucose + NADP+ <=> GDP-4-dehydro-6-deoxy-D-mannose + NADPH + H+ (R05692, EC 1.1.1.271). Catalysed by GDP-L-fucose synthase: GCM100_08510.

Reaction sequence 48 (genes listed for only part of it):
1. Acetyl-CoA + Oxaloacetate <=> Citrate. Reaction R00351 (GCM100_24310), as in step 1 of reaction sequence 15.
2. Citrate <=> Isocitrate. Reaction R01325 (acnB), as in step 2 of reaction sequence 15. Then: Reaction R01900 (acnB), as in step 2 of reaction sequence 15. Alternatively: Reaction R01324 (acnB), as in step 2 of reaction sequence 15.
3. Isocitrate <=> 2-Oxoglutarate. Reaction R01899 (icd), as in step 3 of reaction sequence 15. Then: Reaction R00268 (icd), as in step 3 of reaction sequence 15. Alternatively: Reaction R00267 (icd), as in step 3 of reaction sequence 15.
4. 2-Oxoglutarate + Enzyme N6-(lipoyl)lysine => [Dihydrolipoyllysine-residue succinyltransferase] S-succinyldihydrolipoyllysine. Reaction R00621 then R03316 or R01700. No gene is listed for this step.
5. [Dihydrolipoyllysine-residue succinyltransferase] S-succinyldihydrolipoyllysine => Succinyl-CoA + Enzyme N6-(dihydrolipoyl)lysine. Reaction R02570. No gene is listed for this step.
6. Enzyme N6-(dihydrolipoyl)lysine <=> Enzyme N6-(lipoyl)lysine. Enzyme N6-(dihydrolipoyl)lysine + NAD+ <=> Enzyme N6-(lipoyl)lysine + NADH + H+ (R07618, EC 1.8.1.4). Catalysed by dihydrolipoyl dehydrogenase: GCM100_09070, lpdA (GCM100_28590).
7. Succinyl-CoA <=> Succinate. ATP + Succinate + CoA <=> ADP + Orthophosphate + Succinyl-CoA (R00405, EC 6.2.1.5). Catalysed by succinyl-CoA synthetase alpha subunit: sucD (GCM100_06050); succinyl-CoA synthetase beta subunit: GCM100_06060.
8. Succinate <=> Fumarate. Quinone + Succinate <=> Hydroquinone + Fumarate (R02164, EC 1.3.5.1). Catalysed by succinate dehydrogenase flavoprotein subunit: sdhA (GCM100_27810); succinate dehydrogenase iron-sulfur subunit: GCM100_27820; succinate dehydrogenase cytochrome b subunit: GCM100_27800.
9. Fumarate <=> (S)-Malate. (S)-Malate <=> Fumarate + H2O (R01082, EC 4.2.1.2). Catalysed by fumarate hydratase, class I: GCM100_26720.
10. (S)-Malate <=> Oxaloacetate. (S)-Malate + Quinone <=> Oxaloacetate + Hydroquinone (R00361, EC 1.1.5.4). Catalysed by malate dehydrogenase (quinone): mqo (GCM100_27010).

Reaction sequence 49 (genes listed for only part of it):
1. GTP <=> Formamidopyrimidine nucleoside triphosphate. Reaction R00428 (folE2_1, folE2_2), as in step 1 of reaction sequence 13.
2. Formamidopyrimidine nucleoside triphosphate <=> 2,5-Diaminopyrimidine nucleoside triphosphate. Reaction R05046 (folE2_1, folE2_2), as in step 2 of reaction sequence 13.
3. 2,5-Diaminopyrimidine nucleoside triphosphate <=> 2,5-Diamino-6-(5'-triphosphoryl-3',4'-trihydroxy-2'-oxopentyl)-amino-4-oxopyrimidine. Reaction R05048 (folE2_1, folE2_2), as in step 3 of reaction sequence 13.
4. 2,5-Diamino-6-(5'-triphosphoryl-3',4'-trihydroxy-2'-oxopentyl)-amino-4-oxopyrimidine <=> 7,8-Dihydroneopterin 3'-triphosphate. Reaction R04639 (folE2_1, folE2_2), as in step 4 of reaction sequence 13.
5. 7,8-Dihydroneopterin 3'-triphosphate <=> Dihydroneopterin phosphate. Reaction R04638. No gene is listed for this step.
6. Dihydroneopterin phosphate <=> 7,8-Dihydroneopterin. Reaction R04621. No gene is listed for this step.
7. 7,8-Dihydroneopterin <=> 6-(Hydroxymethyl)-7,8-dihydropterin. 7,8-Dihydroneopterin <=> Glycolaldehyde + 6-(Hydroxymethyl)-7,8-dihydropterin (R03504, EC 4.1.2.25). Catalysed by 7,8-dihydroneopterin aldolase/epimerase/oxygenase: folB (GCM100_14360).
8. 6-(Hydroxymethyl)-7,8-dihydropterin <=> 6-Hydroxymethyl-7,8-dihydropterin diphosphate. ATP + 6-(Hydroxymethyl)-7,8-dihydropterin <=> AMP + 6-Hydroxymethyl-7,8-dihydropterin diphosphate (R03503, EC 2.7.6.3). Catalysed by 2-amino-4-hydroxy-6-hydroxymethyldihydropteridine diphosphokinase: GCM100_14370, folK (GCM100_26580).
9. From the product of step 7: 6-(Hydroxymethyl)-7,8-dihydropterin <=> Dihydropteroate. 6-(Hydroxymethyl)-7,8-dihydropterin + 4-Aminobenzoate <=> Dihydropteroate + H2O (R03066, EC 2.5.1.15). Catalysed by dihydropteroate synthase: folP (GCM100_23370).
10. From the product of step 8: 6-Hydroxymethyl-7,8-dihydropterin diphosphate <=> Dihydropteroate. 6-Hydroxymethyl-7,8-dihydropterin diphosphate + 4-Aminobenzoate <=> Diphosphate + Dihydropteroate (R03067, EC 2.5.1.15). Catalysed by dihydropteroate synthase: folP.
11. Dihydropteroate <=> Dihydrofolate. ATP + Dihydropteroate + L-Glutamate <=> ADP + Orthophosphate + Dihydrofolate (R02237, EC 6.3.2.12, 6.3.2.17). Catalysed by dihydrofolate synthase / folylpolyglutamate synthase: folC (GCM100_03630).
12. Dihydrofolate <=> Tetrahydrofolate. Tetrahydrofolate + NAD+ <=> Dihydrofolate + NADH + H+ (R00936, EC 1.5.1.3). Catalysed by dihydrofolate reductase: GCM100_14860; dihydromonapterin reductase / dihydrofolate reductase: GCM100_14380. Alternatively: Tetrahydrofolate + NADP+ <=> Dihydrofolate + NADPH + H+ (R00939, EC 1.5.1.3). Catalysed by dihydrofolate reductase: GCM100_14860; dihydromonapterin reductase / dihydrofolate reductase: GCM100_14380.

Reaction sequence 50 (genes listed for only part of it):
1. CO2 + D-Ribulose 1,5-bisphosphate <=> 3-Phospho-D-glycerate. Reaction R00024. No gene is listed for this step.
2. 3-Phospho-D-glycerate <=> 3-Phospho-D-glyceroyl phosphate. Reaction R01512 (pgk), as in step 3 of reaction sequence 17.
3. 3-Phospho-D-glyceroyl phosphate <=> D-Glyceraldehyde 3-phosphate. Reaction R01061 (GCM100_12580), as in step 2 of reaction sequence 17.
4. D-Glyceraldehyde 3-phosphate <=> Glycerone phosphate. Reaction R01015 (tpiA), as in step 1 of reaction sequence 17.
5. D-Glyceraldehyde 3-phosphate + Glycerone phosphate <=> D-Fructose 1,6-bisphosphate. D-Fructose 1,6-bisphosphate <=> Glycerone phosphate + D-Glyceraldehyde 3-phosphate (R01068, EC 4.1.2.13). Catalysed by fructose-bisphosphate aldolase, class II: fba (GCM100_12550).
6. D-Fructose 1,6-bisphosphate <=> D-Fructose 6-phosphate. D-Fructose 1,6-bisphosphate + H2O <=> D-Fructose 6-phosphate + Orthophosphate (R00762, EC 3.1.3.11). Catalysed by fructose-1,6-bisphosphatase I: fbp (GCM100_14950).
7. D-Fructose 6-phosphate + D-Glyceraldehyde 3-phosphate <=> D-Erythrose 4-phosphate + D-Xylulose 5-phosphate. Reaction R01067 (tkt2), as in step 8 of reaction sequence 2.
8. D-Erythrose 4-phosphate + Glycerone phosphate <=> Sedoheptulose 1,7-bisphosphate. Sedoheptulose 1,7-bisphosphate <=> Glycerone phosphate + D-Erythrose 4-phosphate (R01829, EC 4.1.2.13). Catalysed by fructose-bisphosphate aldolase, class II: fba.
9. From the product of step 7: D-Erythrose 4-phosphate + D-Fructose 6-phosphate <=> Sedoheptulose 7-phosphate + D-Glyceraldehyde 3-phosphate. Reaction R08575 (tal), as in step 7 of reaction sequence 2.
10. From the product of step 8: Sedoheptulose 1,7-bisphosphate <=> Sedoheptulose 7-phosphate. Reaction R01845. No gene is listed for this step.
11. Sedoheptulose 7-phosphate + D-Glyceraldehyde 3-phosphate <=> D-Ribose 5-phosphate + D-Xylulose 5-phosphate. Reaction R01641 (tkt2), as in step 6 of reaction sequence 2.
12. D-Ribose 5-phosphate <=> D-Ribulose 5-phosphate. Reaction R01056 (rpiA, GCM100_25550), as in step 5 of reaction sequence 2.
13. From the product of step 11: D-Xylulose 5-phosphate <=> D-Ribulose 5-phosphate. Reaction R01529 (GCM100_02910), as in step 4 of reaction sequence 2.
14. D-Ribulose 5-phosphate <=> D-Ribulose 1,5-bisphosphate. Reaction R01523. No gene is listed for this step.

Reaction sequence 51 (genes listed for only part of it):
1. UDP-N-acetyl-alpha-D-glucosamine <=> UDP-3-O-(3-hydroxytetradecanoyl)-N-acetylglucosamine. (3R)-3-Hydroxytetradecanoyl-[acyl-carrier protein] + UDP-N-acetyl-alpha-D-glucosamine <=> Acyl-carrier protein + UDP-3-O-(3-hydroxytetradecanoyl)-N-acetylglucosamine (R04567, EC 2.3.1.129). Catalysed by UDP-N-acetylglucosamine acyltransferase: lpxA (GCM100_08110).
2. UDP-3-O-(3-hydroxytetradecanoyl)-N-acetylglucosamine <=> UDP-3-O-(3-hydroxytetradecanoyl)-D-glucosamine. UDP-3-O-(3-hydroxytetradecanoyl)-N-acetylglucosamine + H2O <=> UDP-3-O-(3-hydroxytetradecanoyl)-D-glucosamine + Acetate (R04587, EC 3.5.1.108). Catalysed by UDP-3-O-[3-hydroxymyristoyl] N-acetylglucosamine deacetylase: lpxC (GCM100_09200).
3. UDP-3-O-(3-hydroxytetradecanoyl)-D-glucosamine <=> UDP-2,3-bis(3-hydroxytetradecanoyl)glucosamine. UDP-3-O-(3-hydroxytetradecanoyl)-D-glucosamine + (3R)-3-Hydroxytetradecanoyl-[acyl-carrier protein] <=> UDP-2,3-bis(3-hydroxytetradecanoyl)glucosamine + Acyl-carrier protein (R04550, EC 2.3.1.191). Catalysed by UDP-3-O-[3-hydroxymyristoyl] glucosamine N-acyltransferase: lpxD (GCM100_08130).
4. UDP-2,3-bis(3-hydroxytetradecanoyl)glucosamine <=> Lipid X. UDP-2,3-bis(3-hydroxytetradecanoyl)glucosamine + H2O <=> UMP + Lipid X (R04549, EC 3.6.1.54). Catalysed by UDP-2,3-diacylglucosamine hydrolase: lpxH (GCM100_08730).
5. UDP-2,3-bis(3-hydroxytetradecanoyl)glucosamine + Lipid X <=> Lipid A disaccharide. UDP-2,3-bis(3-hydroxytetradecanoyl)glucosamine + Lipid X <=> UDP + Lipid A disaccharide (R04606, EC 2.4.1.182). Catalysed by lipid-A-disaccharide synthase: lpxB (GCM100_26550).
6. Lipid A disaccharide <=> 2,3,2'3'-Tetrakis(3-hydroxytetradecanoyl)-D-glucosaminyl-1,6-beta-D-glucosamine 1,4'-bisphosphate. ATP + Lipid A disaccharide <=> ADP + 2,3,2'3'-Tetrakis(3-hydroxytetradecanoyl)-D-glucosaminyl-1,6-beta-D-glucosamine 1,4'-bisphosphate (R04657, EC 2.7.1.130). Catalysed by tetraacyldisaccharide 4'-kinase: lpxK (GCM100_22570).
7. 2,3,2'3'-Tetrakis(3-hydroxytetradecanoyl)-D-glucosaminyl-1,6-beta-D-glucosamine 1,4'-bisphosphate <=> 3-Deoxy-D-manno-octulosonyl-lipid IV(A). 2,3,2'3'-Tetrakis(3-hydroxytetradecanoyl)-D-glucosaminyl-1,6-beta-D-glucosamine 1,4'-bisphosphate + CMP-3-deoxy-D-manno-octulosonate <=> 3-Deoxy-D-manno-octulosonyl-lipid IV(A) + CMP (R04658, EC 2.4.99.12). Catalysed by 3-deoxy-D-manno-octulosonic-acid transferase: kdtA (GCM100_20050).
8. 3-Deoxy-D-manno-octulosonyl-lipid IV(A) <=> KDO2-lipid IVA. 3-Deoxy-D-manno-octulosonyl-lipid IV(A) + CMP-3-deoxy-D-manno-octulosonate <=> KDO2-lipid IVA + CMP (R05074, EC 2.4.99.13). Catalysed by 3-deoxy-D-manno-octulosonic-acid transferase: kdtA.
9. KDO2-lipid IVA <=> Lauroyl-KDO2-lipid IV(A). Dodecanoyl-[acyl-carrier protein] + KDO2-lipid IVA <=> Lauroyl-KDO2-lipid IV(A) + Acyl-carrier protein (R05146, EC 2.3.1.241). Catalysed by Kdo2-lipid IVA lauroyltransferase/acyltransferase: htrB (GCM100_20060).
10. Lauroyl-KDO2-lipid IV(A) <=> KDO2-lipid A. Reaction R05075. No gene is listed for this step.

Reaction sequence 52 (genes listed for only part of it):
1. L-Aspartate <=> 4-Phospho-L-aspartate. Reaction R00480 (GCM100_03060, GCM100_04750), as in step 1 of reaction sequence 7.
2. 4-Phospho-L-aspartate <=> L-Aspartate 4-semialdehyde. Reaction R02291 (asd), as in step 2 of reaction sequence 7.
3. L-Aspartate 4-semialdehyde <=> L-Homoserine. Reaction R01773 (hom), as in step 3 of reaction sequence 18. Alternatively: Reaction R01775 (hom), as in step 3 of reaction sequence 18.
4. L-Homoserine <=> O-Succinyl-L-homoserine. Succinyl-CoA + L-Homoserine <=> CoA + O-Succinyl-L-homoserine (R01777, EC 2.3.1.46). Catalysed by homoserine O-acetyltransferase/O-succinyltransferase: metX (GCM100_19430).
5. O-Succinyl-L-homoserine <=> L-Cystathionine. Reaction R03260. No gene is listed for this step.
6. From the product of step 3: L-Homoserine <=> O-Phospho-L-homoserine. Reaction R01771 (thrB), as in step 4 of reaction sequence 18.
7. O-Phospho-L-homoserine <=> L-Cystathionine. Reaction R13363. No gene is listed for this step.
8. L-Cystathionine <=> L-Homocysteine. L-Cystathionine + H2O <=> L-Homocysteine + Ammonia + Pyruvate (R01286, EC 4.4.1.13). Catalysed by cysteine-S-conjugate beta-lyase: GCM100_21440.
9. L-Homocysteine <=> L-Methionine. 5-Methyltetrahydrofolate + L-Homocysteine <=> Tetrahydrofolate + L-Methionine (R00946, EC 2.1.1.13). Catalysed by 5-methyltetrahydrofolate--homocysteine methyltransferase: metH (GCM100_22370). Alternatively: 5-Methyltetrahydropteroyltri-L-glutamate + L-Homocysteine <=> Tetrahydropteroyltri-L-glutamate + L-Methionine (R04405, EC 2.1.1.14). Catalysed by 5-methyltetrahydropteroyltriglutamate--homocysteine methyltransferase: metE (GCM100_03090).

Reaction sequence 53 (genes listed for only part of it):
1. Acetyl-CoA <=> Pyruvate. Reaction R01196 or R10866. No gene is listed for this step.
2. Pyruvate <=> Phosphoenolpyruvate. ATP + Pyruvate + H2O <=> AMP + Phosphoenolpyruvate + Orthophosphate (R00199, EC 2.7.9.2). Catalysed by pyruvate, water dikinase: ppsA (GCM100_04860).
3. Phosphoenolpyruvate <=> Oxaloacetate. Orthophosphate + Oxaloacetate <=> H2O + Phosphoenolpyruvate + CO2 (R00345, EC 4.1.1.31). Catalysed by phosphoenolpyruvate carboxylase: ppc (GCM100_23060).
  Alternative to steps 2-3: Pyruvate <=> Oxaloacetate. ATP + Pyruvate + HCO3- <=> ADP + Orthophosphate + Oxaloacetate (R00344, EC 6.4.1.1). Catalysed by pyruvate carboxylase subunit A: GCM100_13840; pyruvate carboxylase subunit B: GCM100_13850.
4. Oxaloacetate <=> (S)-Malate. Reaction R00342. No gene is listed for this step.
5. (S)-Malate <=> Fumarate. Reaction R01082 (GCM100_26720), as in step 9 of reaction sequence 48.
6. Fumarate <=> Succinate. Reaction R02164 (sdhA, GCM100_27820, GCM100_27800), as in step 8 of reaction sequence 48.
7. Succinate <=> Succinyl-CoA. Reaction R00405 (sucD, GCM100_06060), as in step 7 of reaction sequence 48.
8. Succinyl-CoA <=> 2-Oxoglutarate. Reaction R01197. No gene is listed for this step.
9. 2-Oxoglutarate <=> Isocitrate. Reaction R00267 (icd), as in step 3 of reaction sequence 15.
10. Isocitrate <=> cis-Aconitate. Reaction R01900 (acnB), as in step 2 of reaction sequence 15.
11. cis-Aconitate <=> Citrate. Reaction R01325 (acnB), as in step 2 of reaction sequence 15.
12. Citrate <=> (3S)-Citryl-CoA. Reaction R01322. No gene is listed for this step.
13. (3S)-Citryl-CoA <=> Oxaloacetate + Acetyl-CoA. Reaction R00354. No gene is listed for this step.

Reaction sequence 54 (genes listed for only part of it):
1. GTP <=> 2,5-Diamino-6-(5-phospho-D-ribosylamino)pyrimidin-4(3H)-one. GTP + 4 H2O <=> Formate + 2,5-Diamino-6-(5-phospho-D-ribosylamino)pyrimidin-4(3H)-one + 2 Orthophosphate (R00425, EC 3.5.4.25). Catalysed by GTP cyclohydrolase II: ribA (GCM100_13820); 3,4-dihydroxy 2-butanone 4-phosphate synthase / GTP cyclohydrolase II: ribB_1 (GCM100_22070), ribB_2 (GCM100_26540).
2. 2,5-Diamino-6-(5-phospho-D-ribosylamino)pyrimidin-4(3H)-one <=> 5-Amino-6-(5'-phosphoribosylamino)uracil. 2,5-Diamino-6-(5-phospho-D-ribosylamino)pyrimidin-4(3H)-one + H2O <=> 5-Amino-6-(5'-phosphoribosylamino)uracil + Ammonia (R03459, EC 3.5.4.26). Catalysed by diaminohydroxyphosphoribosylaminopyrimidine deaminase / 5-amino-6-(5-phosphoribosylamino)uracil reductase: ribD (GCM100_26520).
3. 5-Amino-6-(5'-phosphoribosylamino)uracil <=> 5-Amino-6-(5'-phospho-D-ribitylamino)uracil. 5-Amino-6-(5'-phospho-D-ribitylamino)uracil + NADP+ <=> 5-Amino-6-(5'-phosphoribosylamino)uracil + NADPH + H+ (R03458, EC 1.1.1.193). Catalysed by diaminohydroxyphosphoribosylaminopyrimidine deaminase / 5-amino-6-(5-phosphoribosylamino)uracil reductase: ribD.
4. 5-Amino-6-(5'-phospho-D-ribitylamino)uracil <=> 5-Amino-6-(1-D-ribitylamino)uracil. Reaction R07280. No gene is listed for this step.
5. New starting compound: D-Ribulose 5-phosphate <=> L-3,4-Dihydroxybutan-2-one 4-phosphate. D-Ribulose 5-phosphate <=> L-3,4-Dihydroxybutan-2-one 4-phosphate + Formate (R07281, EC 4.1.99.12). Catalysed by 3,4-dihydroxy 2-butanone 4-phosphate synthase / GTP cyclohydrolase II: ribB_1, ribB_2.
6. 5-Amino-6-(1-D-ribitylamino)uracil + L-3,4-Dihydroxybutan-2-one 4-phosphate <=> 6,7-Dimethyl-8-(D-ribityl)lumazine. 5-Amino-6-(1-D-ribitylamino)uracil + L-3,4-Dihydroxybutan-2-one 4-phosphate <=> 6,7-Dimethyl-8-(D-ribityl)lumazine + 2 H2O + Orthophosphate (R04457, EC 2.5.1.78). Catalysed by 6,7-dimethyl-8-ribityllumazine synthase: ribH (GCM100_22170).
7. 6,7-Dimethyl-8-(D-ribityl)lumazine <=> Riboflavin. 2 6,7-Dimethyl-8-(D-ribityl)lumazine <=> Riboflavin + 5-Amino-6-(1-D-ribitylamino)uracil (R00066, EC 2.5.1.9). Catalysed by riboflavin synthase: ribC (GCM100_26530).
8. Riboflavin <=> FMN. ATP + Riboflavin <=> ADP + FMN (R00549, EC 2.7.1.26). Catalysed by riboflavin kinase / FMN adenylyltransferase: GCM100_07730.
9. FMN <=> FAD. ATP + FMN <=> Diphosphate + FAD (R00161, EC 2.7.7.2). Catalysed by riboflavin kinase / FMN adenylyltransferase: GCM100_07730.

Reaction sequence 55 (genes listed for only part of it):
1. D-Glyceraldehyde 3-phosphate + Pyruvate <=> 1-Deoxy-D-xylulose 5-phosphate. Pyruvate + D-Glyceraldehyde 3-phosphate <=> 1-Deoxy-D-xylulose 5-phosphate + CO2 (R05636, EC 2.2.1.7). Catalysed by 1-deoxy-D-xylulose-5-phosphate synthase: dxs (GCM100_07760).
2. 1-Deoxy-D-xylulose 5-phosphate <=> 2-C-Methyl-D-erythritol 4-phosphate. 2-C-Methyl-D-erythritol 4-phosphate + NADP+ <=> 1-Deoxy-D-xylulose 5-phosphate + NADPH + H+ (R05688, EC 1.1.1.267). Catalysed by 1-deoxy-D-xylulose-5-phosphate reductoisomerase: dxr (GCM100_08170).
3. 2-C-Methyl-D-erythritol 4-phosphate <=> 4-(Cytidine 5'-diphospho)-2-C-methyl-D-erythritol. 2-C-Methyl-D-erythritol 4-phosphate + CTP <=> 4-(Cytidine 5'-diphospho)-2-C-methyl-D-erythritol + Diphosphate (R05633, EC 2.7.7.60). Catalysed by 2-C-methyl-D-erythritol 4-phosphate cytidylyltransferase: ispD (GCM100_04250).
4. 4-(Cytidine 5'-diphospho)-2-C-methyl-D-erythritol <=> 2-Phospho-4-(cytidine 5'-diphospho)-2-C-methyl-D-erythritol. 4-(Cytidine 5'-diphospho)-2-C-methyl-D-erythritol + ATP <=> 2-Phospho-4-(cytidine 5'-diphospho)-2-C-methyl-D-erythritol + ADP (R05634, EC 2.7.1.148). Catalysed by 4-diphosphocytidyl-2-C-methyl-D-erythritol kinase: ispE (GCM100_13060).
5. 2-Phospho-4-(cytidine 5'-diphospho)-2-C-methyl-D-erythritol <=> 2-C-Methyl-D-erythritol 2,4-cyclodiphosphate. 2-Phospho-4-(cytidine 5'-diphospho)-2-C-methyl-D-erythritol <=> 2-C-Methyl-D-erythritol 2,4-cyclodiphosphate + CMP (R05637, EC 4.6.1.12). Catalysed by 2-C-methyl-D-erythritol 2,4-cyclodiphosphate synthase: ispF (GCM100_04240).
6. 2-C-Methyl-D-erythritol 2,4-cyclodiphosphate <=> 1-Hydroxy-2-methyl-2-butenyl 4-diphosphate. 2-C-Methyl-D-erythritol 2,4-cyclodiphosphate + 2 Reduced ferredoxin <=> 1-Hydroxy-2-methyl-2-butenyl 4-diphosphate + H2O + 2 Oxidized ferredoxin (R08689, EC 1.17.7.1). Catalysed by (E)-4-hydroxy-3-methylbut-2-enyl-diphosphate synthase: ispG (GCM100_26260). Alternatively: 1-Hydroxy-2-methyl-2-butenyl 4-diphosphate + H2O + Oxidized flavodoxin <=> 2-C-Methyl-D-erythritol 2,4-cyclodiphosphate + Reduced flavodoxin (R10859, EC 1.17.7.3). Catalysed by (E)-4-hydroxy-3-methylbut-2-enyl-diphosphate synthase: ispG.
7. 1-Hydroxy-2-methyl-2-butenyl 4-diphosphate <=> Isopentenyl diphosphate. 1-Hydroxy-2-methyl-2-butenyl 4-diphosphate + 2 Reduced ferredoxin + 2 H+ <=> Isopentenyl diphosphate + 2 Oxidized ferredoxin + H2O (R05884, EC 1.17.7.4). Catalysed by 4-hydroxy-3-methylbut-2-en-1-yl diphosphate reductase: ispH (GCM100_28460).
8. Isopentenyl diphosphate <=> Dimethylallyl diphosphate. Reaction R01123. No gene is listed for this step.

Reaction sequence 56:
1. Chorismate <=> Anthranilate. Chorismate + Ammonia <=> Anthranilate + Pyruvate + H2O (R00985, EC 4.1.3.27). Catalysed by anthranilate synthase component I: trpE (GCM100_02930). Alternatively: Chorismate + L-Glutamine <=> Anthranilate + Pyruvate + L-Glutamate (R00986, EC 4.1.3.27). Catalysed by anthranilate synthase component I: trpE.
2. Anthranilate <=> N-(5-Phospho-D-ribosyl)anthranilate. N-(5-Phospho-D-ribosyl)anthranilate + Diphosphate <=> Anthranilate + 5-Phospho-alpha-D-ribose 1-diphosphate (R01073, EC 2.4.2.18). Catalysed by anthranilate phosphoribosyltransferase: trpD_1 (GCM100_02950).
3. N-(5-Phospho-D-ribosyl)anthranilate <=> 1-(2-Carboxyphenylamino)-1-deoxy-D-ribulose 5-phosphate (R03509, EC 5.3.1.24). Catalysed by phosphoribosylanthranilate isomerase: trpF (GCM100_03670).
4. 1-(2-Carboxyphenylamino)-1-deoxy-D-ribulose 5-phosphate <=> Indoleglycerol phosphate. 1-(2-Carboxyphenylamino)-1-deoxy-D-ribulose 5-phosphate <=> Indoleglycerol phosphate + CO2 + H2O (R03508, EC 4.1.1.48). Catalysed by indole-3-glycerol phosphate synthase: trpC (GCM100_02960).
5. Indoleglycerol phosphate <=> L-Tryptophan. L-Serine + Indoleglycerol phosphate <=> L-Tryptophan + D-Glyceraldehyde 3-phosphate + H2O (R02722, EC 4.2.1.20). Catalysed by tryptophan synthase alpha chain: trpA (GCM100_03650); tryptophan synthase beta chain: trpB (GCM100_03660).

Reaction sequence 57 (genes listed for only part of it):
1. Sulfur-carrier protein <=> Adenylyl-[sulfur-carrier protein]. Reaction R07459. No gene is listed for this step.
2. Adenylyl-[sulfur-carrier protein] <=> Thiocarboxy-[sulfur-carrier protein]. Reaction R07461. No gene is listed for this step.
3. New starting compound: L-Tyrosine <=> Iminoglycine. Reaction R10246. No gene is listed for this step.
4. 1-Deoxy-D-xylulose 5-phosphate + Iminoglycine + Thiocarboxy-[sulfur-carrier protein] <=> 2-[(2R,5Z)-2-Carboxy-4-methylthiazol-5(2H)-ylidene]ethyl phosphate. 1-Deoxy-D-xylulose 5-phosphate + Iminoglycine + Thiocarboxy-[sulfur-carrier protein] <=> 2-[(2R,5Z)-2-Carboxy-4-methylthiazol-5(2H)-ylidene]ethyl phosphate + Sulfur-carrier protein + 2 H2O (R10247, EC 2.8.1.10). Catalysed by thiazole synthase: thiG (GCM100_28340).
5. 2-[(2R,5Z)-2-Carboxy-4-methylthiazol-5(2H)-ylidene]ethyl phosphate <=> 2-(2-Carboxy-4-methylthiazol-5-yl)ethyl phosphate. Reaction R09977. No gene is listed for this step.
6. New starting compound: Aminoimidazole ribotide <=> 4-Amino-2-methyl-5-(phosphooxymethyl)pyrimidine. Aminoimidazole ribotide + S-Adenosyl-L-methionine <=> 4-Amino-2-methyl-5-(phosphooxymethyl)pyrimidine + 5'-Deoxyadenosine + L-Methionine + Formate + CO (R03472, EC 4.1.99.17). Catalysed by phosphomethylpyrimidine synthase: thiC (GCM100_28310).

The pathway described above: Metabolic pathways - Methylophaga marina
KEGG pathway mmaf01100
